Cardiolipin Biosynthesis CL(18:0/18:0/18:2(9Z,12Z)/20:0) (SMP0099075, PW100098)

Organism: Drosophila melanogaster
Category: Metabolic

Reactions
1. NADH + Dihydroxyacetone phosphate + Hydrogen Ion => NAD + Glycerol 3-phosphate; enzyme: Glycerol-3-phosphate dehydrogenase [NAD(+)], cytoplasmic (Gpdh)
2. Stearoyl-CoA + Glycerol 3-phosphate => Coenzyme A + LPA(18:0/0:0); enzyme: BcDNA.GH07066 (mino)
3. Stearoyl-CoA + LPA(18:0/0:0) => Coenzyme A + PA(18:0/18:0); enzyme: 1-acyl-sn-glycerol-3-phosphate acyltransferase (Agpat1)
4. Transport: PA(18:0/18:0) [Mitochondrial Outer Membrane] => PA(18:0/18:0) [Mitochondrial Inner Membrane]
5. Cytidine triphosphate + PA(18:0/18:0) => Pyrophosphate + CDP-DG(18:0/18:0); enzyme: Phosphatidate cytidylyltransferase (CdsA-RA); EC 2.7.7.41
6. CDP-DG(18:0/18:0) + Glycerol 3-phosphate => Cytidine monophosphate + PGP(18:0/18:0); enzyme: CDP-diacylglycerol--glycerol-3-phosphate 3-phosphatidyltransferase (PL D); EC 2.7.8.5
7. Water + PGP(18:0/18:0) => PG(18:0/18:0) + Phosphate; enzyme: Phosphatidylglycerophosphatase and protein-tyrosine phosphatase 1 (PTPMT1)
8. PG(18:0/18:0) + CDP-DG(18:2(9Z,12Z)/20:0) => Cytidine monophosphate + CL(18:0/18:0/18:2(9Z,12Z)/20:0); enzyme: Probable cardiolipin synthase (CMP-forming) (CLS)

Linked pathways
Glycolysis via Dihydroxyacetone phosphate

Proteins
Phosphatidate cytidylyltransferase (CdsA-RA, B6IDT4); BcDNA.GH07066 (mino, Q9Y137); 1-acyl-sn-glycerol-3-phosphate acyltransferase (Agpat1, Q9VYJ4); Glycerol-3-phosphate dehydrogenase [NAD(+)], cytoplasmic (Gpdh, Q9VML0); CDP-diacylglycerol--glycerol-3-phosphate 3-phosphatidyltransferase (PL D, Q9VE36); Phosphatidylglycerophosphatase and protein-tyrosine phosphatase 1 (PTPMT1, Q9VCI6); Probable cardiolipin synthase (CMP-forming) (CLS, Q9VBN4)

Metabolites
CDP-DG(18:0/18:0); CDP-DG(18:2(9Z,12Z)/20:0); CL(18:0/18:0/18:2(9Z,12Z)/20:0); Coenzyme A; Cytidine monophosphate; Cytidine triphosphate; Dihydroxyacetone phosphate; Glycerol 3-phosphate; Hydrogen Ion; LPA(18:0/0:0); NAD; NADH; PA(18:0/18:0); PG(18:0/18:0); PGP(18:0/18:0); Phosphate; Pyrophosphate; Stearoyl-CoA; Water

Description
Cardiolipin (CL) is an important component of the inner mitochondrial membrane where it constitutes about 20% of the total lipid composition. It is essential for the optimal function of numerous enzymes that are involved in mitochondrial energy metabolism (Wikipedia). Cardiolipin biosynthesis occurs mainly in the mitochondria, but there also exists an alternative synthesis route for CDP-diacylglycerol that takes place in the endoplasmic reticulum. This second route may supplement this pathway. All membrane-localized enzymes are coloured dark green in the image. First, dihydroxyacetone phosphate (or glycerone phosphate) from glycolysis is used by the cytosolic enzyme glycerol-3-phosphate dehydrogenase [NAD(+)] to synthesize sn-glycerol 3-phosphate. Second, the mitochondrial outer membrane enzyme glycerol-3-phosphate acyltransferase esterifies an acyl-group to the sn-1 position of sn-glycerol 3-phosphate to form 1-acyl-sn-glycerol 3-phosphate (lysophosphatidic acid or LPA). Third, the enzyme 1-acyl-sn-glycerol-3-phosphate acyltransferase converts LPA into phosphatidic acid (PA or 1,2-diacyl-sn-glycerol 3-phosphate) by esterifying an acyl-group to the sn-2 position of the glycerol backbone. PA is then transferred to the inner mitochondrial membrane to continue cardiolipin synthesis. Fourth, magnesium-dependent phosphatidate cytidylyltransferase catalyzes the conversion of PA into CDP-diacylglycerol. Fifth, CDP-diacylglycerol--glycerol-3-phosphate 3-phosphatidyltransferase synthesizes phosphatidylglycerophosphate (PGP). Sixth, phosphatidylglycerophosphatase and protein-tyrosine phosphatase dephosphorylates PGP to form phosphatidylglycerol (PG). Last, cardiolipin synthase catalyzes the synthesis of cardiolipin by transferring a phosphatidyl group from a second CDP-diacylglycerol to PG. It requires a divalent metal cation cofactor.